Fatty acid synthesis in Collinsella sp 4 8 47FAA
Subsystem of AGORA2 Collinsella sp 4 8 47FAA, a genome-scale metabolic model of Collinsella sp 4 8 47FAA, version 2.01. It holds 85 reactions and 7 genes.

- H+ + Malonyl-[acyl-carrier protein] + Octanoyl-ACP (n-C8:0ACP) => 3-Oxodecanoyl-[acyl-carrier protein] + acyl carrier protein + CO2 in the cytosol. 3-oxoacyl-[acyl-carrier-protein] synthase (n-C10:0) (EC 2.3.1.41), encoded by HMPREF9463_RS04690 and HMPREF9463_RS04665.
- 3-Oxodecanoyl-[acyl-carrier protein] + H+ + NADPH <=> (R)-3-Hydroxydecanoyl-[acyl-carrier protein] + NADP+ in the cytosol. 3-oxoacyl-[acyl-carrier-protein] reductase (n-C10:0) (EC 1.1.1.100), encoded by HMPREF9463_RS03245 or HMPREF9463_RS03710 or HMPREF9463_RS04670 or HMPREF9463_RS02795.
- 10-methyl-undecanoyl-ACP + H+ + Malonyl-[acyl-carrier protein] => 12-methyl-3-oxo-tridecanoyl-ACP + acyl carrier protein + CO2 in the cytosol. 10-methyl-undecanoyl-ACPmalonyl-[acyl-carrier-protein] C-acyltransferase (decarboxylating) (EC 2.3.1.41), encoded by HMPREF9463_RS04690 and HMPREF9463_RS04665.
- 12-methyl-3-oxo-tridecanoyl-ACP + H+ + NADPH <=> 12-methyl-3-hydroxy-tridecanoyl-ACP + NADP+ in the cytosol. 12-methyl-3-oxo-tridecanoyl-ACPNADP+ oxidoreductase (EC 1.1.1.100), encoded by HMPREF9463_RS03245 or HMPREF9463_RS03710 or HMPREF9463_RS02795 or HMPREF9463_RS04670.
- Decanoyl-ACP (n-C10:0ACP) + H+ + Malonyl-[acyl-carrier protein] => 3-Oxododecanoyl-[acyl-carrier protein] + acyl carrier protein + CO2 in the cytosol. 3-oxoacyl-[acyl-carrier-protein] synthase (n-C12:0) (EC 2.3.1.41), encoded by HMPREF9463_RS04665 and HMPREF9463_RS04690.
- 3-Oxododecanoyl-[acyl-carrier protein] + H+ + NADPH <=> (R)-3-Hydroxydodecanoyl-[acyl-carrier protein] + NADP+ in the cytosol. 3-oxoacyl-[acyl-carrier-protein] reductase (n-C12:0) (EC 1.1.1.100), encoded by HMPREF9463_RS02795 or HMPREF9463_RS04670 or HMPREF9463_RS03710 or HMPREF9463_RS03245.
- 12-methyl-tridecanoyl-ACP + H+ + Malonyl-[acyl-carrier protein] => 14-methyl-3-oxo-pentadecanoyl-ACP + acyl carrier protein + CO2 in the cytosol. 12-methyl-tridecanoyl-ACPmalonyl-[acyl-carrier-protein] C-acyltransferase (decarboxylating) (EC 2.3.1.41), encoded by HMPREF9463_RS04665 and HMPREF9463_RS04690.
- 14-methyl-3-oxo-pentadecanoyl-ACP + H+ + NADPH <=> 14-methyl-3-hydroxy-pentadecanoyl-ACP + NADP+ in the cytosol. 14-methyl-3-oxo-pentadecanoyl-ACPNADP+ oxidoreductase (EC 1.1.1.100), encoded by HMPREF9463_RS02795 or HMPREF9463_RS04670 or HMPREF9463_RS03245 or HMPREF9463_RS03710.
- Dodecanoyl-ACP (n-C12:0ACP) + H+ + Malonyl-[acyl-carrier protein] => 3-Oxotetradecanoyl-[acyl-carrier protein] + acyl carrier protein + CO2 in the cytosol. 3-oxoacyl-[acyl-carrier-protein] synthase (n-C14:0) (EC 2.3.1.41), encoded by HMPREF9463_RS04690 and HMPREF9463_RS04665.
- 3-Oxotetradecanoyl-[acyl-carrier protein] + H+ + NADPH <=> (R)-3-Hydroxytetradecanoyl-[acyl-carrier protein] + NADP+ in the cytosol. 3-oxoacyl-[acyl-carrier-protein] reductase (n-C14:0) (EC 1.1.1.100), encoded by HMPREF9463_RS03710 or HMPREF9463_RS03245 or HMPREF9463_RS02795 or HMPREF9463_RS04670.
- H+ + Malonyl-[acyl-carrier protein] + Myristoyl-ACP (n-C14:0ACP) => 3-Oxohexadecanoyl-[acyl-carrier protein] + acyl carrier protein + CO2 in the cytosol. 3-oxoacyl-[acyl-carrier-protein] synthase (n-C16:0) (EC 2.3.1.41), encoded by HMPREF9463_RS04690 and HMPREF9463_RS04665.
- 3-Oxohexadecanoyl-[acyl-carrier protein] + H+ + NADPH <=> R-3-hydroxypalmitoyl-[acyl-carrier protein] + NADP+ in the cytosol. 3-oxoacyl-[acyl-carrier-protein] reductase (n-C16:0) (EC 1.1.1.100), encoded by HMPREF9463_RS04670 or HMPREF9463_RS02795 or HMPREF9463_RS03710 or HMPREF9463_RS03245.
- H+ + Malonyl-[acyl-carrier protein] + Palmitoyl-ACP (n-C16:0ACP) => 3-Oxooctadecanoyl-[acyl-carrier protein] + acyl carrier protein + CO2 in the cytosol. 3-oxoacyl-[acyl-carrier-protein] synthase (n-C18:0) (EC 2.3.1.41), encoded by HMPREF9463_RS04665 and HMPREF9463_RS04690.
- 3-Oxooctadecanoyl-[acyl-carrier protein] + H+ + NADPH <=> (R)-3-Hydroxyoctadecanoyl-[acyl-carrier protein] + NADP+ in the cytosol. 3-oxoacyl-[acyl-carrier-protein] reductase (n-C18:0) (EC 1.1.1.100), encoded by HMPREF9463_RS04670 or HMPREF9463_RS02795 or HMPREF9463_RS03245 or HMPREF9463_RS03710.
- 2-methylpropionyl-ACP,isobutyryl-ACP + H+ + Malonyl-[acyl-carrier protein] => 4-methyl-3-oxo-pentanoyl-ACP + acyl carrier protein + CO2 in the cytosol. 2-methylpropionyl-ACPmalonyl-[acyl-carrier-protein] C-acyltransferase (decarboxylating) (EC 2.3.1.41), encoded by HMPREF9463_RS04690 and HMPREF9463_RS04665.
- 4-methyl-3-oxo-pentanoyl-ACP + H+ + NADPH <=> 4-methyl-3-hydroxy-pentanoyl-ACP + NADP+ in the cytosol. 4-methyl-3-oxo-pentanoyl-ACPNADP+ oxidoreductase (EC 1.1.1.100), encoded by HMPREF9463_RS04670 or HMPREF9463_RS02795 or HMPREF9463_RS03710 or HMPREF9463_RS03245.
- 3-methylbutanoyl-ACP,isovaleryl-ACP + H+ + Malonyl-[acyl-carrier protein] => 5-methyl-3-oxo-hexanoyl-ACP + acyl carrier protein + CO2 in the cytosol. 3-methylbutanoyl-ACPmalonyl-[acyl-carrier-protein] C-acyltransferase (decarboxylating) (EC 2.3.1.41), encoded by HMPREF9463_RS04690 and HMPREF9463_RS04665.
- 5-methyl-3-oxo-hexanoyl-ACP + H+ + NADPH <=> 5-methyl-3-hydroxy-hexanoyl-ACP + NADP+ in the cytosol. 5-methyl-3-oxo-hexanoyl-ACPNADP+ oxidoreductase (EC 1.1.1.100), encoded by HMPREF9463_RS03710 or HMPREF9463_RS03245 or HMPREF9463_RS04670 or HMPREF9463_RS02795.
- 5-methyl-3-hydroxy-hexanoyl-ACP => 5-methyl-trans-hex-2-enoyl-ACP + H2O in the cytosol. 5-methyl-3-hydroxy-hexanoyl-ACP hydro-lyase (EC 4.2.1.59), no gene assigned.
- 5-methyl-trans-hex-2-enoyl-ACP + H+ + NADH => 5-methyl-hexanoyl-ACP + NAD+ in the cytosol. 5-methyl-trans-hex-2-enoyl-ACPNAD+ oxidoreductase (A-specific) (EC 1.3.1.9), no gene assigned.
- 5-methyl-hexanoyl-ACP + H+ + Malonyl-[acyl-carrier protein] => 7-methyl-3-oxo-octanoyl-ACP + acyl carrier protein + CO2 in the cytosol. 5-methyl-hexanoyl-ACPmalonyl-[acyl-carrier-protein] C-acyltransferase (decarboxylating) (EC 2.3.1.41), encoded by HMPREF9463_RS04690 and HMPREF9463_RS04665.
- 7-methyl-3-oxo-octanoyl-ACP + H+ + NADPH <=> 7-methyl-3-hydroxy-octanoyl-ACP + NADP+ in the cytosol. 7-methyl-3-oxo-octanoyl-ACPNADP+ oxidoreductase (EC 1.1.1.100), encoded by HMPREF9463_RS02795 or HMPREF9463_RS04670 or HMPREF9463_RS03710 or HMPREF9463_RS03245.
- 7-methyl-3-hydroxy-octanoyl-ACP => 7-methyl-trans-oct-2-enoyl-ACP + H2O in the cytosol. 7-methyl-3-hydroxy-octanoyl-ACP hydro-lyase (EC 4.2.1.59), no gene assigned.
- 7-methyl-trans-oct-2-enoyl-ACP + H+ + NADH => 7-methyl-octanoyl-ACP + NAD+ in the cytosol. 7-methyl-trans-oct-2-enoyl-ACPNAD+ oxidoreductase (A-specific) (EC 1.3.1.9), no gene assigned.
- 7-methyl-octanoyl-ACP + H+ + Malonyl-[acyl-carrier protein] => 9-methyl-3-oxo-decanoyl-ACP + acyl carrier protein + CO2 in the cytosol. 7-methyl-octanoyl-ACPmalonyl-[acyl-carrier-protein] C-acyltransferase (decarboxylating) (EC 2.3.1.41), encoded by HMPREF9463_RS04690 and HMPREF9463_RS04665.
- 9-methyl-3-oxo-decanoyl-ACP + H+ + NADPH <=> 9-methyl-3-hydroxy-decanoyl-ACP + NADP+ in the cytosol. 9-methyl-3-oxo-decanoyl-ACPNADP+ oxidoreductase (EC 1.1.1.100), encoded by HMPREF9463_RS04670 or HMPREF9463_RS02795 or HMPREF9463_RS03245 or HMPREF9463_RS03710.
- 9-methyl-3-hydroxy-decanoyl-ACP => 9-methyl-trans-dec-2-enoyl-ACP + H2O in the cytosol. 9-methyl-3-hydroxy-decanoyl-ACP hydro-lyase (EC 4.2.1.59), no gene assigned.
- 9-methyl-trans-dec-2-enoyl-ACP + H+ + NADH => 9-methyl-decanoyl-ACP + NAD+ in the cytosol. 9-methyl-trans-dec-2-enoyl-ACPNAD+ oxidoreductase (A-specific) (EC 1.3.1.9), no gene assigned.
- 9-methyl-decanoyl-ACP + H+ + Malonyl-[acyl-carrier protein] => 11-methyl-3-oxo-dodecanoyl-ACP + acyl carrier protein + CO2 in the cytosol. 9-methyl-decanoyl-ACPmalonyl-[acyl-carrier-protein] C-acyltransferase (decarboxylating) (EC 2.3.1.41), encoded by HMPREF9463_RS04690 and HMPREF9463_RS04665.
- 11-methyl-3-oxo-dodecanoyl-ACP + H+ + NADPH <=> 11-methyl-3-hydroxy-dodecanoyl-ACP + NADP+ in the cytosol. 11-methyl-3-oxo-dodecanoyl-ACPNADP+ oxidoreductase (EC 1.1.1.100), encoded by HMPREF9463_RS03245 or HMPREF9463_RS03710 or HMPREF9463_RS02795 or HMPREF9463_RS04670.
- 11-methyl-3-hydroxy-dodecanoyl-ACP => 11-methyl-trans-dodec-2-enoyl-ACP + H2O in the cytosol. 11-methyl-3-hydroxy-dodecanoyl-ACP hydro-lyase (EC 4.2.1.59), no gene assigned.
- 11-methyl-trans-dodec-2-enoyl-ACP + H+ + NADH => 11-methyl-dodecanoyl-ACP + NAD+ in the cytosol. 11-methyl-trans-dodec-2-enoyl-ACPNAD+ oxidoreductase (A-specific) (EC 1.3.1.9), no gene assigned.
- 11-methyl-dodecanoyl-ACP + H+ + Malonyl-[acyl-carrier protein] => 13-methyl-3-oxo-tetra-decanoyl-ACP + acyl carrier protein + CO2 in the cytosol. 11-methyl-dodecanoyl-ACPmalonyl-[acyl-carrier-protein] C-acyltransferase (decarboxylating) (EC 2.3.1.41), encoded by HMPREF9463_RS04665 and HMPREF9463_RS04690.
- 13-methyl-3-oxo-tetra-decanoyl-ACP + H+ + NADPH <=> 13-methyl-3-hydroxy-tetra-decanoyl-ACP + NADP+ in the cytosol. 13-methyl-3-oxo-tetra-decanoyl-ACPNADP+ oxidoreductase (EC 1.1.1.100), encoded by HMPREF9463_RS03245 or HMPREF9463_RS03710 or HMPREF9463_RS02795 or HMPREF9463_RS04670.
- 13-methyl-3-hydroxy-tetra-decanoyl-ACP => 13-methyl-trans-tetra-dec-2-enoyl-ACP + H2O in the cytosol. 13-methyl-3-hydroxy-tetra-decanoyl-ACP hydro-lyase (EC 4.2.1.59), no gene assigned.
- 13-methyl-trans-tetra-dec-2-enoyl-ACP + H+ + NADH => 13-methyl-tetra-decanoyl-ACP + NAD+ in the cytosol. 13-methyl-trans-tetra-dec-2-enoyl-ACPNAD+ oxidoreductase (A-specific) (EC 1.3.1.9), no gene assigned.
- 13-methyl-tetra-decanoyl-ACP + H+ + Malonyl-[acyl-carrier protein] => 15-methyl-3-oxo-hexa-decanoyl-ACP + acyl carrier protein + CO2 in the cytosol. 13-methyl-tetra-decanoyl-ACPmalonyl-[acyl-carrier-protein] C-acyltransferase (decarboxylating) (EC 2.3.1.41), encoded by HMPREF9463_RS04690 and HMPREF9463_RS04665.
- 15-methyl-3-oxo-hexa-decanoyl-ACP + H+ + NADPH <=> 15-methyl-3-hydroxy-hexa-decanoyl-ACP + NADP+ in the cytosol. 15-methyl-3-oxo-hexa-decanoyl-ACPNADP+ oxidoreductase (EC 1.1.1.100), encoded by HMPREF9463_RS04670 or HMPREF9463_RS02795 or HMPREF9463_RS03245 or HMPREF9463_RS03710.
- 15-methyl-3-hydroxy-hexa-decanoyl-ACP => 15-methyl-trans-hexa-dec-2-enoyl-ACP + H2O in the cytosol. 15-methyl-3-hydroxy-hexa-decanoyl-ACP hydro-lyase (EC 4.2.1.59), no gene assigned.
- 15-methyl-trans-hexa-dec-2-enoyl-ACP + H+ + NADH => 15-methyl-hexa-decanoyl-ACP + NAD+ in the cytosol. 15-methyl-trans-hexa-dec-2-enoyl-ACPNAD+ oxidoreductase (A-specific) (EC 1.3.1.9), no gene assigned.
- 2-methylbutanoyl-ACP,2-methylbutyryl-ACP + H+ + Malonyl-[acyl-carrier protein] => 4-methyl-3-oxo-hexanoyl-ACP + acyl carrier protein + CO2 in the cytosol. 4-methyl-3-oxo-hexanoyl-ACPmalonyl-[acyl-carrier-protein] C-acyltransferase (decarboxylating) (EC 2.3.1.41), encoded by HMPREF9463_RS04690 and HMPREF9463_RS04665.
- 4-methyl-3-oxo-hexanoyl-ACP + H+ + NADPH <=> 4-methyl-3-hydroxy-hexanoyl-ACP + NADP+ in the cytosol. 4-methyl-3-oxo-hexanoyl-ACPNADP+ oxidoreductase (EC 1.1.1.100), encoded by HMPREF9463_RS03245 or HMPREF9463_RS03710 or HMPREF9463_RS02795 or HMPREF9463_RS04670.
- 4-methyl-3-hydroxy-hexanoyl-ACP => 4-methyl-trans-hex-2-enoyl-ACP + H2O in the cytosol. 4-methyl-3-hydroxy-hexanoyl-ACP hydro-lyase (EC 4.2.1.59), no gene assigned.
- 4-methyl-trans-hex-2-enoyl-ACP + H+ + NADH => 4-methyl-hexanoyl-ACP + NAD+ in the cytosol. 4-methyl-trans-hex-2-enoyl-ACPNAD+ oxidoreductase (A-specific) (EC 1.3.1.9), no gene assigned.
- 4-methyl-hexanoyl-ACP + H+ + Malonyl-[acyl-carrier protein] => 6-methyl-3-oxo-octanoyl-ACP + acyl carrier protein + CO2 in the cytosol. 4-methyl-hexanoyl-ACPmalonyl-[acyl-carrier-protein] C-acyltransferase (decarboxylating) (EC 2.3.1.41), encoded by HMPREF9463_RS04665 and HMPREF9463_RS04690.
- 6-methyl-3-oxo-octanoyl-ACP + H+ + NADPH <=> 6-methyl-3-hydroxy-octanoyl-ACP + NADP+ in the cytosol. 6-methyl-3-oxo-octanoyl-ACPNADP+ oxidoreductase (EC 1.1.1.100), encoded by HMPREF9463_RS03710 or HMPREF9463_RS03245 or HMPREF9463_RS02795 or HMPREF9463_RS04670.
- 6-methyl-3-hydroxy-octanoyl-ACP => 6-methyl-trans-oct-2-enoyl-ACP + H2O in the cytosol. 6-methyl-3-hydroxy-octanoyl-ACP hydro-lyase (EC 4.2.1.59), no gene assigned.
- 6-methyl-trans-oct-2-enoyl-ACP + H+ + NADH => 6-methyl-octanoyl-ACP + NAD+ in the cytosol. 6-methyl-trans-oct-2-enoyl-ACPNAD+ oxidoreductase (A-specific) (EC 1.3.1.9), no gene assigned.
- 6-methyl-octanoyl-ACP + H+ + Malonyl-[acyl-carrier protein] => 8-methyl-3-oxo-decanoyl-ACP + acyl carrier protein + CO2 in the cytosol. 6-methyl-octanoyl-ACPmalonyl-[acyl-carrier-protein] C-acyltransferase (decarboxylating) (EC 2.3.1.41), encoded by HMPREF9463_RS04665 and HMPREF9463_RS04690.
- 8-methyl-3-oxo-decanoyl-ACP + H+ + NADPH <=> 8-methyl-3-hydroxy-decanoyl-ACP + NADP+ in the cytosol. 8-methyl-3-oxo-decanoyl-ACPNADP+ oxidoreductase (EC 1.1.1.100), encoded by HMPREF9463_RS02795 or HMPREF9463_RS04670 or HMPREF9463_RS03710 or HMPREF9463_RS03245.
- 8-methyl-3-hydroxy-decanoyl-ACP => 8-methyl-trans-dec-2-enoyl-ACP + H2O in the cytosol. 8-methyl-3-hydroxy-decanoyl-ACP hydro-lyase (EC 4.2.1.59), no gene assigned.
- 8-methyl-trans-dec-2-enoyl-ACP + H+ + NADH => 8-methyl-decanoyl-ACP + NAD+ in the cytosol. 8-methyl-trans-dec-2-enoyl-ACPNAD+ oxidoreductase (A-specific) (EC 1.3.1.9), no gene assigned.
- 8-methyl-decanoyl-ACP + H+ + Malonyl-[acyl-carrier protein] => 10-methyl-3-oxo-dodecanoyl-ACP + acyl carrier protein + CO2 in the cytosol. 8-methyl-decanoyl-ACPmalonyl-[acyl-carrier-protein] C-acyltransferase (decarboxylating) (EC 2.3.1.41), encoded by HMPREF9463_RS04690 and HMPREF9463_RS04665.
- 10-methyl-3-oxo-dodecanoyl-ACP + H+ + NADPH <=> 10-methyl-3-hydroxy-dodecanoyl-ACP + NADP+ in the cytosol. 10-methyl-3-oxo-dodecanoyl-ACPNADP+ oxidoreductase (EC 1.1.1.100), encoded by HMPREF9463_RS03245 or HMPREF9463_RS03710 or HMPREF9463_RS04670 or HMPREF9463_RS02795.
- 10-methyl-3-hydroxy-dodecanoyl-ACP => 10-methyl-trans-dodec-2-enoyl-ACP + H2O in the cytosol. 10-methyl-3-hydroxy-dodecanoyl-ACP hydro-lyase (EC 4.2.1.59), no gene assigned.
- 10-methyl-trans-dodec-2-enoyl-ACP + H+ + NADH => 10-methyl-dodecanoyl-ACP + NAD+ in the cytosol. 10-methyl-trans-dodec-2-enoyl-ACPNAD+ oxidoreductase (A-specific) (EC 1.3.1.9), no gene assigned.
- 10-methyl-dodecanoyl-ACP + H+ + Malonyl-[acyl-carrier protein] => 12-methyl-3-oxo-tetra-decanoyl-ACP + acyl carrier protein + CO2 in the cytosol. 10-methyl-dodecanoyl-ACPmalonyl-[acyl-carrier-protein] C-acyltransferase (decarboxylating) (EC 2.3.1.41), encoded by HMPREF9463_RS04665 and HMPREF9463_RS04690.
- 12-methyl-3-oxo-tetra-decanoyl-ACP + H+ + NADPH <=> 12-methyl-3-hydroxy-tetra-decanoyl-ACP + NADP+ in the cytosol. 12-methyl-3-oxo-tetra-decanoyl-ACPNADP+ oxidoreductase (EC 1.1.1.100), encoded by HMPREF9463_RS04670 or HMPREF9463_RS02795 or HMPREF9463_RS03710 or HMPREF9463_RS03245.
- 12-methyl-3-hydroxy-tetra-decanoyl-ACP => 12-methyl-trans-tetra-dec-2-enoyl-ACP + H2O in the cytosol. 12-methyl-3-hydroxy-tetra-decanoyl-ACP hydro-lyase (EC 4.2.1.59), no gene assigned.
- 12-methyl-trans-tetra-dec-2-enoyl-ACP + H+ + NADH => 12-methyl-tetra-decanoyl-ACP + NAD+ in the cytosol. 12-methyl-trans-tetra-dec-2-enoyl-ACPNAD+ oxidoreductase (A-specific) (EC 1.3.1.9), no gene assigned.
- 12-methyl-tetra-decanoyl-ACP + H+ + Malonyl-[acyl-carrier protein] => 14-methyl-3-oxo-hexa-decanoyl-ACP + acyl carrier protein + CO2 in the cytosol. 12-methyl-tetra-decanoyl-ACPmalonyl-[acyl-carrier-protein] C-acyltransferase (decarboxylating) (EC 2.3.1.41), encoded by HMPREF9463_RS04665 and HMPREF9463_RS04690.
- 14-methyl-3-oxo-hexa-decanoyl-ACP + H+ + NADPH <=> 14-methyl-3-hydroxy-hexa-decanoyl-ACP + NADP+ in the cytosol. 14-methyl-3-oxo-hexa-decanoyl-ACPNADP+ oxidoreductase (EC 1.1.1.100), encoded by HMPREF9463_RS04670 or HMPREF9463_RS02795 or HMPREF9463_RS03245 or HMPREF9463_RS03710.
- 14-methyl-3-hydroxy-hexa-decanoyl-ACP => 14-methyl-trans-hexa-dec-2-enoyl-ACP + H2O in the cytosol. 14-methyl-3-hydroxy-hexa-decanoyl-ACP hydro-lyase (EC 4.2.1.59), no gene assigned.
- 14-methyl-trans-hexa-dec-2-enoyl-ACP + H+ + NADH => 14-methyl-hexa-decanoyl-ACP + NAD+ in the cytosol. 14-methyl-trans-hexa-dec-2-enoyl-ACPNAD+ oxidoreductase (A-specific) (EC 1.3.1.9), no gene assigned.
- 4-methyl-pentanoyl-ACP + H+ + Malonyl-[acyl-carrier protein] => 6-methyl-3-oxo-heptanoyl-ACP + acyl carrier protein + CO2 in the cytosol. 4-methyl-pentanoyl-ACPmalonyl-[acyl-carrier-protein] C-acyltransferase (decarboxylating) (EC 2.3.1.41), encoded by HMPREF9463_RS04690 and HMPREF9463_RS04665.
- 6-methyl-3-oxo-heptanoyl-ACP + H+ + NADPH <=> 6-methyl-3-hydroxy-heptanoyl-ACP + NADP+ in the cytosol. 6-methyl-3-oxo-heptanoyl-ACPNADP+ oxidoreductase (EC 1.1.1.100), encoded by HMPREF9463_RS03245 or HMPREF9463_RS03710 or HMPREF9463_RS04670 or HMPREF9463_RS02795.
- Butyryl-ACP (n-C4:0ACP) + H+ + Malonyl-[acyl-carrier protein] => 3-Oxohexanoyl-[acyl-carrier protein] + acyl carrier protein + CO2 in the cytosol. 3-oxoacyl-[acyl-carrier-protein] synthase (n-C6:0) (EC 2.3.1.41), encoded by HMPREF9463_RS04690 and HMPREF9463_RS04665.
- 3-Oxohexanoyl-[acyl-carrier protein] + H+ + NADPH <=> (R)-3-Hydroxyhexanoyl-[acyl-carrier protein] + NADP+ in the cytosol. 3-oxoacyl-[acyl-carrier-protein] reductase (n-C6:0) (EC 1.1.1.100), encoded by HMPREF9463_RS03710 or HMPREF9463_RS03245 or HMPREF9463_RS04670 or HMPREF9463_RS02795.
- 6-methyl-heptanoyl-ACP + H+ + Malonyl-[acyl-carrier protein] => 8-methyl-3-oxo-nonanoyl-ACP + acyl carrier protein + CO2 in the cytosol. 6-methyl-heptanoyl-ACPmalonyl-[acyl-carrier-protein] C-acyltransferase (decarboxylating) (EC 2.3.1.41), encoded by HMPREF9463_RS04690 and HMPREF9463_RS04665.
- 8-methyl-3-oxo-nonanoyl-ACP + H+ + NADPH <=> 8-methyl-3-hydroxy-nonanoyl-ACP + NADP+ in the cytosol. 8-methyl-3-oxo-nonanoyl-ACPNADP+ oxidoreductase (EC 1.1.1.100), encoded by HMPREF9463_RS04670 or HMPREF9463_RS02795 or HMPREF9463_RS03245 or HMPREF9463_RS03710.
- H+ + Hexanoyl-ACP (n-C6:0ACP) + Malonyl-[acyl-carrier protein] => 3-Oxooctanoyl-[acyl-carrier protein] + acyl carrier protein + CO2 in the cytosol. 3-oxoacyl-[acyl-carrier-protein] synthase (n-C8:0) (EC 2.3.1.41), encoded by HMPREF9463_RS04665 and HMPREF9463_RS04690.
- 3-Oxooctanoyl-[acyl-carrier protein] + H+ + NADPH <=> (R)-3-Hydroxyoctanoyl-[acyl-carrier protein] + NADP+ in the cytosol. 3-oxoacyl-[acyl-carrier-protein] reductase (n-C8:0) (EC 1.1.1.100), encoded by HMPREF9463_RS04670 or HMPREF9463_RS02795 or HMPREF9463_RS03710 or HMPREF9463_RS03245.
- 8-methyl-nonanoyl-ACP + H+ + Malonyl-[acyl-carrier protein] => 10-methyl-3-oxo-undecanoyl-ACP + acyl carrier protein + CO2 in the cytosol. 8-methyl-nonanoyl-ACPmalonyl-[acyl-carrier-protein] C-acyltransferase (decarboxylating) (EC 2.3.1.41), encoded by HMPREF9463_RS04665 and HMPREF9463_RS04690.
- 10-methyl-3-oxo-undecanoyl-ACP + H+ + NADPH <=> 10-methyl-3-hydroxy-undecanoyl-ACP + NADP+ in the cytosol. 10-methyl-3-oxo-undecanoyl-ACPNADP+ oxidoreductase (EC 1.1.1.100), encoded by HMPREF9463_RS04670 or HMPREF9463_RS02795 or HMPREF9463_RS03245 or HMPREF9463_RS03710.
- Acetoacetyl-CoA + H+ + NADH <=> (S)-3-hydroxybutanoyl-CoA(4-) + NAD+ in the cytosol. 3-hydroxyacyl-CoA dehydrogenase (acetoacetyl-CoA) (EC 1.1.1.35), encoded by unknown gene and HMPREF9463_RS05210.
- 3-Oxohexanoyl-CoA + H+ + NADH <=> (S)-3-Hydroxyhexanoyl-CoA + NAD+ in the cytosol. 3-hydroxyacyl-CoA dehydrogenase (3-oxohexanoyl-CoA) (EC 1.1.1.35), encoded by unknown gene and HMPREF9463_RS05210.
- 3-Oxooctanoyl-CoA + H+ + NADH <=> (S)-3-Hydroxyoctanoyl-CoA + NAD+ in the cytosol. 3-hydroxyacyl-CoA dehydrogenase (3-oxooctanoyl-CoA) (EC 1.1.1.35), encoded by unknown gene and HMPREF9463_RS05210.
- 3-Oxodecanoyl-CoA + H+ + NADH <=> (S)-3-Hydroxydecanoyl-CoA + NAD+ in the cytosol. 3-hydroxyacyl-CoA dehydrogenase (3-oxodecanoyl-CoA) (EC 1.1.1.35), encoded by HMPREF9463_RS05210 and unknown gene.
- 3-Oxododecanoyl-CoA + H+ + NADH <=> (S)-3-Hydroxydodecanoyl-CoA + NAD+ in the cytosol. 3-hydroxyacyl-CoA dehydrogenase (3-oxododecanoyl-CoA) (EC 1.1.1.35), encoded by unknown gene and HMPREF9463_RS05210.
- 3-Oxotetradecanoyl-CoA + H+ + NADH <=> (S)-3-Hydroxytetradecanoyl-CoA + NAD+ in the cytosol. 3-hydroxyacyl-CoA dehydrogenase (3-oxotetradecanoyl-CoA) (EC 1.1.1.35), encoded by unknown gene and HMPREF9463_RS05210.
- 3-oxopalmitoyl-CoA(4-) + H+ + NADH <=> (S)-3-Hydroxyhexadecanoyl-CoA + NAD+ in the cytosol. 3-hydroxyacyl-CoA dehydrogenase (3-oxohexadecanoyl-CoA) (EC 1.1.1.35), encoded by HMPREF9463_RS05210 and unknown gene.
- (2S,3S)-3-hydroxy-2-methylbutanoyl-CoA(4-) + NAD+ <=> 2-methylacetoacetyl-CoA(4-) + H+ + NADH in the cytosol. 3-hydroxyacyl-CoA dehydrogenase (2-Methylacetoacetyl-CoA) (EC 1.1.1.35), encoded by unknown gene and HMPREF9463_RS05210.
- (3S)-3-Hydroxyadipyl-CoA + NAD+ => H+ + NADH + 3-Oxoadipyl-CoA in the cytosol. 3-hydroxyadipyl-CoA dehydrogenase (NADH) (EC 1.1.1.35), encoded by HMPREF9463_RS05210 and unknown gene.
- Acetyl-ACP + H+ + Malonyl-[acyl-carrier protein] => acyl carrier protein + Acetoacetyl-ACP + CO2 in the cytosol. beta-ketoacyl-ACP synthase (EC 2.3.1.41), encoded by HMPREF9463_RS04665 and HMPREF9463_RS04690.
- Acetoacetyl-ACP + H+ + NADPH <=> (3R)-3-Hydroxyacyl-[acyl-carrier protein] + NADP+ in the cytosol. 3-oxoacyl-[acyl-carrier-protein] reductase (n-C4:0) (EC 1.1.1.100), encoded by HMPREF9463_RS04670 or HMPREF9463_RS02795 or HMPREF9463_RS03245 or HMPREF9463_RS03710.